A KEGG organism pathway
Organism: Delftia sp. UGAL515B_04 (Prokaryotes > Bacteria > Betaproteobacteria > Delftia)
Genes are placed on KEGG's reference pathway by orthology. The organism may not use every step.
Only part of this genome's gene assignments is listed here.

Reactions:
- 4-Aminobutanoate <=> Succinate semialdehyde. 4-Aminobutanoate + 2-Oxoglutarate <=> Succinate semialdehyde + L-Glutamate (R01648, EC 2.6.1.19). Catalysed by 4-aminobutyrate aminotransferase: gabT (OK021_14360).
- Pyruvate => (S)-2-Acetolactate. (S)-2-Acetolactate + CO2 <=> 2 Pyruvate (R00226, EC 2.2.1.6). Catalysed by acetolactate synthase I/III small subunit: ilvN (OK021_15285).
- Poly-beta-hydroxybutyrate <=> (R)-3-((R)-3-Hydroxybutanoyloxy)butanoate. Poly-beta-hydroxybutyrate + H2O <=> Poly[(R)-3-hydroxybutanoate]x + (R)-3-((R)-3-Hydroxybutanoyloxy)butanoate (R05118, EC 3.1.1.75). Catalysed by poly(3-hydroxybutyrate) depolymerase: phaZ (OK021_21095).

This pathway is Butanoate metabolism - Delftia sp. UGAL515B_04.
KEGG pathway delu00650
Class: Metabolism > Carbohydrate metabolism
